Path2Models BMID000000141915: Benzoate degradation
Organism: Lactobacillus plantarum (strain JDM1)
6 reactions and 8 genes.
The model assigns no subsystems; reactions are grouped by the KEGG pathway of their KEGG reaction, so a group may be only a fragment of its pathway. Arrows are two-way because the pipeline did not curate directions.

1. acetaldehyde:NAD+ oxidoreductase (CoA-acetylating) (MNXR353_i), EC 1.2.1.10
   H(+) + NADH(2-) + acetyl-CoA(4-) ⇌ CoA + acetaldehyde + NAD(+)  (intracellular)
   Genes: JDM1_2930 or MetaCyc_GHFY_294_MONOMER

2. 2-Carboxy-2,5-dihydro-5-oxofuran-2-acetate lyase (decyclizing) (MNXR3655_i), EC 5.5.1.2
   H(+) + 3-carboxy-cis,cis-muconate(3-) ⇌ 2-(carboxylatomethyl)-5-oxo-2,5-dihydro-2-furoate(2-)  (intracellular)
   Genes: MetaCyc_GHFY_2697_MONOMER

3. 4-Carboxymuconolactone carboxy-lyase (MNXR228_i), EC 4.1.1.44
   H(+) + 2-(carboxylatomethyl)-5-oxo-2,5-dihydro-2-furoate(2-) ⇌ CO(2) + 5-oxo-4,5-dihydro-2-furylacetate  (intracellular)
   Genes: JDM1_2289 or JDM1_2507 or MetaCyc_GHFY_2363_MONOMER or MetaCyc_GHFY_2581_MONOMER

4. 4-carboxymethylbut-3-en-4-olide enol-lactonohydrolase (MNXR4008_i), EC 3.1.1.24
   H2O + 5-oxo-4,5-dihydro-2-furylacetate ⇌ H(+) + 3-oxoadipate  (intracellular)

5. Protocatechuate:oxygen 3,4-oxidoreductase (decyclizing) (MNXR4119_i), EC 1.13.11.3
   2 H(+) + 3-carboxy-cis,cis-muconate(3-) ⇌ 3,4-dihydroxybenzoate + dioxygen  (intracellular)

6. R03966 (MNXR59574_i), EC 5.3.2.-, 5.3.2.6
   (3E)-2-oxohex-3-enedioate ⇌ (3E)-2-oxohex-3-enedioate  (intracellular)
   Genes: JDM1_1441